AGORA2 Leuconostoc gelidum subsp gasicomitatum C122c: Glycerophospholipid metabolism
Organism: Leuconostoc gelidum subsp gasicomitatum C122c
106 reactions and 17 genes.
Reactions are grouped by the subsystem they have in other AGORA2 strains.

- 14-methyl-hexa-decanoyl-ACP + CoA <=> acyl carrier protein + fa12coa,Anteiso-C17:0 CoA Anteisoheptadecanoyl-CoA in the cytoplasm. 14-methyl-hexa-decanoyl-ACP[acyl-carrier-protein] transferase (EC 2.3.1.180), encoded by C122C_RS04705. MetaNetX MNXR53361.
- 2-methylbutanoyl-CoA(4-) + acyl carrier protein <=> 2-methylbutanoyl-ACP,2-methylbutyryl-ACP + CoA in the cytoplasm. 2-methylbutanoyl-CoA[acyl-carrier-protein] transferase (EC 2.3.1.180), encoded by C122C_RS04705. MetaNetX MNXR53357.
- 12-methyl-tetra-decanoyl-ACP + CoA <=> acyl carrier protein + fa4coa,Anteiso-C15:0 CoA Anteisopentadecanoyl-CoA in the cytoplasm. 12-methyl-tetra-decanoyl-ACP[acyl-carrier-protein] transferase (EC 2.3.1.180), encoded by C122C_RS04705. MetaNetX MNXR53360.
- acyl carrier protein + isobutyryl-CoA(4-) <=> 2-methylpropionyl-ACP,isobutyryl-ACP + CoA in the cytoplasm. 2-methylpropionyl-CoA[acyl-carrier-protein] transferase (EC 2.3.1.180), encoded by C122C_RS04705. MetaNetX MNXR53359.
- 14-methyl-pentadecanoyl-ACP + CoA <=> acyl carrier protein + fa6coa,Iso-C16:0 CoA Isohexadecanoyl-CoA in the cytoplasm. 14-methyl-pentadecanoyl-ACP[acyl-carrier-protein] transferase (EC 2.3.1.180), encoded by C122C_RS04705. MetaNetX MNXR53365.
- 15-methyl-hexa-decanoyl-ACP + CoA <=> acyl carrier protein + fa11coa, Iso-C17:0 CoA Isoheptadecanoyl-CoA in the cytoplasm. 15-methyl-hexa-decanoyl-ACP[acyl-carrier-protein] transferase (EC 2.3.1.180), encoded by C122C_RS04705. MetaNetX MNXR53363.
- 13-methyl-tetra-decanoyl-ACP + CoA <=> acyl carrier protein + fa3coa,Iso-C15:0 CoA Isopentadecanoyl-CoA in the cytoplasm. 13-methyl-tetra-decanoyl-ACP[acyl-carrier-protein] transferase (EC 2.3.1.180), encoded by C122C_RS04705. MetaNetX MNXR53362.
- 12-methyl-tridecanoyl-ACP + CoA <=> acyl carrier protein + fa1coa,Iso-C14:0 CoA Isotetradecanoyl-CoA in the cytoplasm. 12-methyl-tridecanoyl-ACP[acyl-carrier-protein] transferase (EC 2.3.1.180), encoded by C122C_RS04705. MetaNetX MNXR53364.
- acyl carrier protein + Isovaleryl-CoA <=> 3-methylbutanoyl-ACP,isovaleryl-ACP + CoA in the cytoplasm. 3-methylbutanoyl-CoA[acyl-carrier-protein] transferase (EC 2.3.1.180), encoded by C122C_RS04705. MetaNetX MNXR53358.
- CoA + Palmitoyl-ACP (n-C16:0ACP) <=> acyl carrier protein + Palmitoyl-CoA (n-C16:0CoA) in the cytoplasm. hexadecanoyl-ACP[acyl-carrier-protein] transferase (EC 2.3.1.180), encoded by C122C_RS04705. MetaNetX MNXR78083.
- CoA + Octadecanoyl-ACP (n-C18:0ACP) <=> acyl carrier protein + Stearoyl-CoA (n-C18:0CoA) in the cytoplasm. stearyl-ACP[acyl-carrier-protein] transferase (EC 2.3.1.180), encoded by C122C_RS04705. MetaNetX MNXR53368.
- CoA + Myristoyl-ACP (n-C14:0ACP) <=> acyl carrier protein + Tetradecanoyl-CoA (n-C14:0CoA) in the cytoplasm. tetradecanoyl-ACP[acyl-carrier-protein] transferase (EC 2.3.1.180), encoded by C122C_RS04705. MetaNetX MNXR53366.
- 1-tetradecanoyl-sn-glycerol 3-phosphate + Tetradecanoyl-CoA (n-C14:0CoA) => CoA + 1,2-ditetradecanoyl-sn-glycerol 3-phosphate in the cytoplasm. myristoyl-1-acylglycerol-3-phosphate O-acyltransferase (EC 2.3.1.51), encoded by C122C_RS01685. MetaNetX MNXR94333.
- CTP + H+ + 1,2-ditetradecanoyl-sn-glycerol 3-phosphate => CDP-1,2-ditetradecanoylglycerol + Diphosphate in the cytoplasm. CDP-diacylglycerol synthetase (n-C14:0) (EC 2.7.7.41), encoded by C122C_RS00075. MetaNetX MNXR82152.
- CDP-1,2-ditetradecanoylglycerol + Glycerol 3-phosphate => CMP + H+ + Phosphatidylglycerophosphate (ditetradecanoyl, n-C14:0) in the cytoplasm. Phosphatidylglycerol synthase (n-C14:0) (EC 2.7.8.5), encoded by C122C_RS03810. MetaNetX MNXR69693.
- 1-octadecanoyl-sn-glycerol 3-phosphate + Stearoyl-CoA (n-C18:0CoA) => CoA + 1,2-dioctadecanoyl-sn-glycerol 3-phosphate in the cytoplasm. stearoyl-1-acylglycerol-3-phosphate O-acyltransferase (EC 2.3.1.51), encoded by C122C_RS01685. MetaNetX MNXR94334.
- CTP + H+ + 1,2-dioctadecanoyl-sn-glycerol 3-phosphate => CDP-1,2-dioctadecanoylglycerol + Diphosphate in the cytoplasm. CDP-diacylglycerol synthetase (n-C18:0) (EC 2.7.7.41), encoded by C122C_RS00075. MetaNetX MNXR82154.
- CDP-1,2-dioctadecanoylglycerol + Glycerol 3-phosphate => CMP + H+ + Phosphatidylglycerophosphate (dioctadecanoyl, n-C18:0) in the cytoplasm. Phosphatidylglycerol synthase (n-C18:0) (EC 2.7.8.5), encoded by C122C_RS03810. MetaNetX MNXR69698.
- H2O + Phosphatidylglycerophosphate (dioctadecanoyl, n-C18:0) => Phosphatidylglycerol (dioctadecanoyl, n-C18:0) + phosphate in the cytoplasm. phosphatidylglycerol phosphate phosphatase (n-C18:0) (EC 3.1.3.27), no gene assigned. MetaNetX MNXR69686.
- 2 Phosphatidylglycerol (dioctadecanoyl, n-C18:0) <=> cardiolipin (tetraoctadecanoyl, n-C18:0) + Glycerol in the cytoplasm. stearoyl-cardiolipin synthase (EC 2.7.8.-), encoded by C122C_RS03830. MetaNetX MNXR80555.
- 2 Phosphatidylglycerol (ditetradecanoyl, n-C14:0) <=> cardiolipin (tetratetradecanoyl, n-C14:0) + Glycerol in the cytoplasm. myristoyl-cardiolipin synthase (EC 2.7.8.-), encoded by C122C_RS03830. MetaNetX MNXR94338.
- 2 Phosphatidylglycerol (dihexadecanoyl, n-C16:0) <=> cardiolipin (tetrahexadecanoyl, n-C16:0) + Glycerol in the cytoplasm. palmitoyl-cardiolipin synthase (EC 2.7.8.-), encoded by C122C_RS03830. MetaNetX MNXR80553.
- 2 Phosphatidylglycerol (12-methyl-tetradecanoyl, anteiso-C15) <=> cardiolipin (12-methyl-tetradecanoyl, anteiso-C15) + Glycerol in the cytoplasm. anteisopentadecanoyl-cardiolipin synthase (EC 2.7.8.-), encoded by C122C_RS03830. MetaNetX MNXR80560.
- 2 Phosphatidylglycerol (14-methyl-hexadecanoyl, anteiso-C17) <=> cardiolipin (14-methyl-hexadecanoyl, anteiso-C17) + Glycerol in the cytoplasm. anteisoheptadecanoyl-cardiolipin synthase (EC 2.7.8.-), encoded by C122C_RS03830. MetaNetX MNXR80557.
- 2 Phosphatidylglycerol (12-methyltridecanoyl, iso-C14) <=> cardiolipin (12-methyl-tridecanoyl, iso-C14) + Glycerol in the cytoplasm. isotetradecanoyl-cardiolipin synthase (EC 2.7.8.-), encoded by C122C_RS03830. MetaNetX MNXR80558.
- 2 Phosphatidylglycerol (13-methyltetradecanoyl, iso-C15) <=> cardiolipin (13-methyl-tetradecanoyl, iso-C15) + Glycerol in the cytoplasm. isopentadecanoyl-cardiolipin synthase (EC 2.7.8.-), encoded by C122C_RS03830. MetaNetX MNXR80559.
- 2 Phosphatidylglycerol (14-methylpentadecanoyl, iso-C16) <=> cardiolipin (14-methyl-pentadecanoyl, iso-C16) + Glycerol in the cytoplasm. isohexadecanoyl-cardiolipin synthase (EC 2.7.8.-), encoded by C122C_RS03830. MetaNetX MNXR80561.
- 2 Phosphatidylglycerol (15-methyl-hexadecanoyl, iso-C17) <=> cardiolipin (15-methyl-hexadecanoyl, iso-C17) + Glycerol in the cytoplasm. isoheptadecanoyl-cardiolipin synthase (EC 2.7.8.-), encoded by C122C_RS03830. MetaNetX MNXR80556.
- Glycerol + NAD+ => glycerone + H+ + NADH in the cytoplasm. Glycerol dehydrogenase (EC 1.1.1.6), encoded by C122C_RS07480. MetaNetX MNXR69172.
- CDP-1,2-dioctadecanoylglycerol + L-serine => CMP + H+ + phosphatidylserine (dioctadecanoyl, n-C18:0) in the cytoplasm. Phosphatidylserine syntase (n-C18:0) (EC 2.7.8.8), no gene assigned. MetaNetX MNXR69817.
- H+ + phosphatidylserine (dioctadecanoyl, n-C18:0) => CO2 + phosphatidylethanolamine (dioctadecanoyl, n-C18:0) in the cytoplasm. Phosphatidylserine decarboxylase (n-C18:0) (EC 4.1.1.65), no gene assigned. MetaNetX MNXR69806.
- 1-hexadecanoyl-sn-glycerol 3-phosphate + Palmitoyl-CoA (n-C16:0CoA) => CoA + 1,2-dihexadecanoyl-sn-glycerol 3-phosphate in the cytoplasm. palmitoyl-1-acylglycerol-3-phosphate O-acyltransferase (EC 2.3.1.51), encoded by C122C_RS01685. MetaNetX MNXR94332.
- CTP + H+ + 1,2-dihexadecanoyl-sn-glycerol 3-phosphate => CDP-1,2-dihexadecanoylglycerol + Diphosphate in the cytoplasm. CDP-diacylglycerol synthetase (n-C16:0) (EC 2.7.7.41), encoded by C122C_RS00075. MetaNetX MNXR82153.
- CDP-1,2-dihexadecanoylglycerol + Glycerol 3-phosphate => CMP + H+ + Phosphatidylglycerophosphate (dihexadecanoyl, n-C16:0) in the cytoplasm. Phosphatidylglycerol synthase (n-C16:0) (EC 2.7.8.5), encoded by C122C_RS03810. MetaNetX MNXR69695.
- 1-isotetradecanoyl-sn-glycerol 3-phosphate (12-methyl-tridecanoyl, iso-C14) + fa1coa,Iso-C14:0 CoA Isotetradecanoyl-CoA => CoA + H+ + 1,2-diisotetradecanoyl-sn-glycerol 3-phosphate (12-methyl-tridecanoyl, iso-C14) in the cytoplasm. isotetradecanoyl-1-acylglycerol-3-phosphate O-acyltransferase (EC 2.3.1.51), encoded by C122C_RS01685. MetaNetX MNXR28673.
- CTP + H+ + 1,2-diisotetradecanoyl-sn-glycerol 3-phosphate (12-methyl-tridecanoyl, iso-C14) => CDP-1,2-diisotetradecanoylglycerol (12-methyl-tridecanoyl, iso-C14) + Diphosphate in the cytoplasm. isotetradecanoyl-phosphatidate cytidylyltransferase (EC 2.7.7.41), encoded by C122C_RS00075. MetaNetX MNXR80503.
- CDP-1,2-diisotetradecanoylglycerol (12-methyl-tridecanoyl, iso-C14) + Glycerol 3-phosphate => CMP + H+ + Phosphatidylglycerophosphate (12-methyltridecanoyl, iso-C14) in the cytoplasm. isotetradecanoyl-CDPdiacylglycerolsn-glycerol-3-phosphate 3-phosphatidyltransferase (EC 2.7.8.5), encoded by C122C_RS03810. MetaNetX MNXR28718.
- Glycerol 3-phosphate + H+ + fa1coa,Iso-C14:0 CoA Isotetradecanoyl-CoA => 1-isotetradecanoyl-sn-glycerol 3-phosphate (12-methyl-tridecanoyl, iso-C14) + CoA in the cytoplasm. isotetradecanoyl-glycerol-3-phosphate O-acyltransferase (EC 2.3.1.15), encoded by C122C_RS03055 and C122C_RS00925. MetaNetX MNXR28664.
- 1-isopentadecanoyl-sn-glycerol 3-phosphate (13-methyl-tetradecanoyl, iso-C15) + fa3coa,Iso-C15:0 CoA Isopentadecanoyl-CoA => CoA + H+ + 1,2-diisopentadecanoyl-sn-glycerol 3-phosphate (13-methyl-tetradecanoyl, iso-C15) in the cytoplasm. isopentadecanoyl-1-acylglycerol-3-phosphate O-acyltransferase (EC 2.3.1.51), encoded by C122C_RS01685. MetaNetX MNXR28674.
- CTP + H+ + 1,2-diisopentadecanoyl-sn-glycerol 3-phosphate (13-methyl-tetradecanoyl, iso-C15) => CDP-1,2-diisopentadecanoylglycerol (13-methyl-tetradecanoyl, iso-C15) + Diphosphate in the cytoplasm. isopentadecanoyl-phosphatidate cytidylyltransferase (EC 2.7.7.41), encoded by C122C_RS00075. MetaNetX MNXR80504.
- CDP-1,2-diisopentadecanoylglycerol (13-methyl-tetradecanoyl, iso-C15) + Glycerol 3-phosphate => CMP + H+ + Phosphatidylglycerophosphate (13-methyltetradecanoyl, iso-C15) in the cytoplasm. isopentadecanoyl-CDPdiacylglycerolsn-glycerol-3-phosphate 3-phosphatidyltransferase (EC 2.7.8.5), encoded by C122C_RS03810. MetaNetX MNXR28719.
- Glycerol 3-phosphate + H+ + fa3coa,Iso-C15:0 CoA Isopentadecanoyl-CoA => 1-isopentadecanoyl-sn-glycerol 3-phosphate (13-methyl-tetradecanoyl, iso-C15) + CoA in the cytoplasm. isopentadecanoyl-glycerol-3-phosphate O-acyltransferase (EC 2.3.1.15), encoded by C122C_RS03055 and C122C_RS00925. MetaNetX MNXR28665.
- 1-isoheptadecanoyl-sn-glycerol 3-phosphate (15-methyl-hexadecanoyl, iso-C17) + fa11coa, Iso-C17:0 CoA Isoheptadecanoyl-CoA => CoA + 1,2-diisoheptadecanoyl-sn-glycerol 3-phosphate (15-methyl-hexadecanoyl, iso-C17) in the cytoplasm. isoheptadecanoyl-1-acylglycerol-3-phosphate O-acyltransferase (EC 2.3.1.51), encoded by C122C_RS01685. MetaNetX MNXR28672.
- CTP + H+ + 1,2-diisoheptadecanoyl-sn-glycerol 3-phosphate (15-methyl-hexadecanoyl, iso-C17) => CDP-1,2-diisoheptadecanoylglycerol (15-methyl-hexadecanoyl, iso-C17) + Diphosphate in the cytoplasm. isoheptadecanoyl-phosphatidate cytidylyltransferase (EC 2.7.7.41), encoded by C122C_RS00075. MetaNetX MNXR80501.
- CDP-1,2-diisoheptadecanoylglycerol (15-methyl-hexadecanoyl, iso-C17) + Glycerol 3-phosphate => CMP + H+ + Phosphatidylglycerophosphate (15-methyl-hexadecanoyl, iso-C17) in the cytoplasm. isoheptadecanoyl-CDPdiacylglycerolsn-glycerol-3-phosphate 3-phosphatidyltransferase (EC 2.7.8.5), encoded by C122C_RS03810. MetaNetX MNXR28716.
- H2O + Phosphatidylglycerophosphate (15-methyl-hexadecanoyl, iso-C17) => Phosphatidylglycerol (15-methyl-hexadecanoyl, iso-C17) + phosphate in the cytoplasm. isoheptadecanoyl-Phosphatidylglycerophosphate phosphohydrolase (EC 3.1.3.27), no gene assigned. MetaNetX MNXR28722.
- CDP-1,2-diisoheptadecanoylglycerol (15-methyl-hexadecanoyl, iso-C17) + L-serine => CMP + H+ + Phosphatidylserine (15-methyl-hexadecanoyl, iso-C17) in the cytoplasm. isoheptadecanoyl-CDPdiacylglycerol-serine O-phosphatidyltransferase (EC 2.7.8.8), no gene assigned. MetaNetX MNXR28683.
- H+ + Phosphatidylserine (15-methyl-hexadecanoyl, iso-C17) => CO2 + Phosphatidylethanolamine (15-methyl-hexadecanoyl, iso-C17) in the cytoplasm. isoheptadecanoyl-phosphatidylserine decarboxylase (EC 4.1.1.65), no gene assigned. MetaNetX MNXR28689.
- Glycerol 3-phosphate + fa11coa, Iso-C17:0 CoA Isoheptadecanoyl-CoA => 1-isoheptadecanoyl-sn-glycerol 3-phosphate (15-methyl-hexadecanoyl, iso-C17) + CoA in the cytoplasm. isoheptadecanoyl-glycerol-3-phosphate O-acyltransferase (EC 2.3.1.15), encoded by C122C_RS03055 and C122C_RS00925. MetaNetX MNXR28662.
- 1-isohexadecanoyl-sn-glycerol 3-phosphate (14-methyl-pentadecanoyl, iso-C16) + fa6coa,Iso-C16:0 CoA Isohexadecanoyl-CoA => CoA + H+ + 1,2-diisohexadecanoyl-sn-glycerol 3-phosphate (14-methyl-pentadecanoyl, iso-C16) in the cytoplasm. isohexadecanoyl-1-acylglycerol-3-phosphate O-acyltransferase (EC 2.3.1.51), encoded by C122C_RS01685. MetaNetX MNXR28676.
- CTP + H+ + 1,2-diisohexadecanoyl-sn-glycerol 3-phosphate (14-methyl-pentadecanoyl, iso-C16) => CDP-1,2-diisohexadecanoylglycerol (14-methyl-pentadecanoyl, iso-C16) + Diphosphate in the cytoplasm. isohexadecanoyl-phosphatidate cytidylyltransferase (EC 2.7.7.41), encoded by C122C_RS00075. MetaNetX MNXR80506.
- CDP-1,2-diisohexadecanoylglycerol (14-methyl-pentadecanoyl, iso-C16) + Glycerol 3-phosphate => CMP + H+ + Phosphatidylglycerophosphate (14-methylpentadecanoyl, iso-C16) in the cytoplasm. isohexadecanoyl-CDPdiacylglycerolsn-glycerol-3-phosphate 3-phosphatidyltransferase (EC 2.7.8.5), encoded by C122C_RS03810. MetaNetX MNXR28721.
- Glycerol 3-phosphate + H+ + fa6coa,Iso-C16:0 CoA Isohexadecanoyl-CoA => 1-isohexadecanoyl-sn-glycerol 3-phosphate (14-methyl-pentadecanoyl, iso-C16) + CoA in the cytoplasm. isohexadecanoyl-glycerol-3-phosphate O-acyltransferase (EC 2.3.1.15), encoded by C122C_RS00925 and C122C_RS03055. MetaNetX MNXR28667.
- 1-anteisopentadecanoyl-sn-glycerol 3-phosphate (12-methyl-tetradecanoyl, anteiso-C15) + fa4coa,Anteiso-C15:0 CoA Anteisopentadecanoyl-CoA => CoA + H+ + 1,2-dianteisopentadecanoyl-sn-glycerol 3-phosphate (12-methyl-tetradecanoyl, anteiso-C15) in the cytoplasm. anteisopentadecanoyl-1-acylglycerol-3-phosphate O-acyltransferase (EC 2.3.1.51), encoded by C122C_RS01685. MetaNetX MNXR28675.
- CTP + H+ + 1,2-dianteisopentadecanoyl-sn-glycerol 3-phosphate (12-methyl-tetradecanoyl, anteiso-C15) => CDP-1,2-dianteisopentadecanoylglycerol (12-methyl-tetradecanoyl, anteiso-C15) + Diphosphate in the cytoplasm. anteisopentadecanoyl-phosphatidate cytidylyltransferase (EC 2.7.7.41), encoded by C122C_RS00075. MetaNetX MNXR80505.
- CDP-1,2-dianteisopentadecanoylglycerol (12-methyl-tetradecanoyl, anteiso-C15) + Glycerol 3-phosphate => CMP + H+ + Phosphatidylglycerophosphate (12-methyl-tetradecanoyl, anteiso-C15) in the cytoplasm. anteisopentadecanoyl-CDPdiacylglycerolsn-glycerol-3-phosphate 3-phosphatidyltransferase (EC 2.7.8.5), encoded by C122C_RS03810. MetaNetX MNXR28720.
- fa4coa,Anteiso-C15:0 CoA Anteisopentadecanoyl-CoA + Glycerol 3-phosphate + H+ => 1-anteisopentadecanoyl-sn-glycerol 3-phosphate (12-methyl-tetradecanoyl, anteiso-C15) + CoA in the cytoplasm. anteisopentadecanoyl-glycerol-3-phosphate O-acyltransferase (EC 2.3.1.15), encoded by C122C_RS03055 and C122C_RS00925. MetaNetX MNXR28666.
- 1-anteisoheptadecanoyl-sn-glycerol 3-phosphate (14-methyl-hexadecanoyl, anteiso-C17) + fa12coa,Anteiso-C17:0 CoA Anteisoheptadecanoyl-CoA => CoA + 1,2-dianteisoheptadecanoyl-sn-glycerol 3-phosphate (14-methyl-hexadecanoyl, anteiso-C17) in the cytoplasm. anteisoheptadecanoyl-1-acylglycerol-3-phosphate O-acyltransferase (EC 2.3.1.51), encoded by C122C_RS01685. MetaNetX MNXR28671.
- CTP + H+ + 1,2-dianteisoheptadecanoyl-sn-glycerol 3-phosphate (14-methyl-hexadecanoyl, anteiso-C17) => CDP-1,2-dianteisoheptadecanoylglycerol (14-methyl-hexadecanoyl, anteiso-C17) + Diphosphate in the cytoplasm. anteisoheptadecanoyl-phosphatidate cytidylyltransferase (EC 2.7.7.41), encoded by C122C_RS00075. MetaNetX MNXR80502.
- CDP-1,2-dianteisoheptadecanoylglycerol (14-methyl-hexadecanoyl, anteiso-C17) + Glycerol 3-phosphate => CMP + H+ + Phosphatidylglycerophosphate (14-methyl-hexadecanoyl, anteiso-C17) in the cytoplasm. anteisoheptadecanoyl-CDPdiacylglycerolsn-glycerol-3-phosphate 3-phosphatidyltransferase (EC 2.7.8.5), encoded by C122C_RS03810. MetaNetX MNXR28717.
- H2O + Phosphatidylglycerophosphate (14-methyl-hexadecanoyl, anteiso-C17) => Phosphatidylglycerol (14-methyl-hexadecanoyl, anteiso-C17) + phosphate in the cytoplasm. anteisoheptadecanoyl-Phosphatidylglycerophosphate phosphohydrolase (EC 3.1.3.27), no gene assigned. MetaNetX MNXR28723.
- CDP-1,2-dianteisoheptadecanoylglycerol (14-methyl-hexadecanoyl, anteiso-C17) + L-serine => CMP + H+ + Phosphatidylserine (14-methyl-hexadecanoyl, anteiso-C17) in the cytoplasm. anteisoheptadecanoyl-CDPdiacylglycerol-serine O-phosphatidyltransferase (EC 2.7.8.8), no gene assigned. MetaNetX MNXR28684.
- H+ + Phosphatidylserine (14-methyl-hexadecanoyl, anteiso-C17) => CO2 + Phosphatidylethanolamine (14-methyl-hexadecanoyl, anteiso-C17) in the cytoplasm. anteisoheptadecanoyl-phosphatidylserine decarboxylase (EC 4.1.1.65), no gene assigned. MetaNetX MNXR28690.
- fa12coa,Anteiso-C17:0 CoA Anteisoheptadecanoyl-CoA + Glycerol 3-phosphate => 1-anteisoheptadecanoyl-sn-glycerol 3-phosphate (14-methyl-hexadecanoyl, anteiso-C17) + CoA in the cytoplasm. anteisoheptadecanoyl-glycerol-3-phosphate O-acyltransferase (EC 2.3.1.15), encoded by C122C_RS00925 and C122C_RS03055. MetaNetX MNXR28663.
- Acetyl-CoA + H2O + 2,3,4,5-Tetrahydrodipicolinate <=> N Acetyl L 2 amino 6 oxopimelate + CoA in the cytoplasm. apolipoprotein N acyl transferase (EC 2.3.1.-), encoded by C122C_RS03280. MetaNetX MNXR7835.
- 1,2-Diacyl-sn-glycerol (didodecanoyl, n-C12:0) + ATP => ADP + H+ + 1,2-didodecanoyl-sn-glycerol 3-phosphate in the cytoplasm. diacylglycerol kinase (n-C12:0) (EC 2.7.1.107), encoded by C122C_RS02500. MetaNetX MNXR94179.
- CTP + H+ + 1,2-didodecanoyl-sn-glycerol 3-phosphate => CDP-1,2-didodecanoylglycerol + Diphosphate in the cytoplasm. CDP-diacylglycerol synthetase (n-C12:0) (EC 2.7.7.41), encoded by C122C_RS00075. MetaNetX MNXR68647.
- CDP-1,2-didodecanoylglycerol + Glycerol 3-phosphate => CMP + H+ + Phosphatidylglycerophosphate (didodecanoyl, n-C12:0) in the cytoplasm. Phosphatidylglycerol synthase (n-C12:0) (EC 2.7.8.5), encoded by C122C_RS03810. MetaNetX MNXR69692.
- 1,2-Diacyl-sn-glycerol (ditetradecanoyl, n-C14:0) + ATP => ADP + H+ + 1,2-ditetradecanoyl-sn-glycerol 3-phosphate in the cytoplasm. diacylglycerol kinase (n-C14:0) (EC 2.7.1.107), encoded by C122C_RS02500. MetaNetX MNXR94180.
- 1,2-Diacyl-sn-glycerol (ditetradec-7-enoyl, n-C14:1) + ATP => ADP + H+ + 1,2-ditetradec-7-enoyl-sn-glycerol 3-phosphate in the cytoplasm. diacylglycerol kinase (n-C14:1) (EC 2.7.1.107), encoded by C122C_RS02500. MetaNetX MNXR94181.
- CTP + H+ + 1,2-ditetradec-7-enoyl-sn-glycerol 3-phosphate => CDP-1,2-ditetradec-7-enoylglycerol + Diphosphate in the cytoplasm. CDP-diacylglycerol synthetase (n-C14:1) (EC 2.7.7.41), encoded by C122C_RS00075. MetaNetX MNXR68649.
- CDP-1,2-ditetradec-7-enoylglycerol + Glycerol 3-phosphate => CMP + H+ + Phosphatidylglycerophosphate (ditetradec-7-enoyl, n-C14:1) in the cytoplasm. Phosphatidylglycerol synthase (n-C14:1) (EC 2.7.8.5), encoded by C122C_RS03810. MetaNetX MNXR69694.
- 1,2-Diacyl-sn-glycerol (dihexadecanoyl, n-C16:0) + ATP => ADP + H+ + 1,2-dihexadecanoyl-sn-glycerol 3-phosphate in the cytoplasm. diacylglycerol kinase (n-C16:0) (EC 2.7.1.107), encoded by C122C_RS02500. MetaNetX MNXR82117.
- 1,2-Diacyl-sn-glycerol (dihexadec-9-enoyl, n-C16:1) + ATP => ADP + H+ + 1,2-dihexadec-9-enoyl-sn-glycerol 3-phosphate in the cytoplasm. diacylglycerol kinase (n-C16:1) (EC 2.7.1.107), encoded by C122C_RS02500. MetaNetX MNXR94182.
- CTP + H+ + 1,2-dihexadec-9-enoyl-sn-glycerol 3-phosphate => CDP-1,2-dihexadec-9-enoylglycerol + Diphosphate in the cytoplasm. CDP-diacylglycerol synthetase (n-C16:1) (EC 2.7.7.41), encoded by C122C_RS00075. MetaNetX MNXR68652.
- CDP-1,2-dihexadec-9-enoylglycerol + Glycerol 3-phosphate => CMP + H+ + Phosphatidylglycerophosphate (dihexadec-9-enoyl, n-C16:1) in the cytoplasm. Phosphatidylglycerol synthase (n-C16:1) (EC 2.7.8.5), encoded by C122C_RS03810. MetaNetX MNXR69697.
- 1,2-Diacyl-sn-glycerol (dioctadecanoyl, n-C18:0) + ATP => ADP + H+ + 1,2-dioctadecanoyl-sn-glycerol 3-phosphate in the cytoplasm. diacylglycerol kinase (n-C18:0) (EC 2.7.1.107), encoded by C122C_RS02500. MetaNetX MNXR94183.
- 1,2-Diacyl-sn-glycerol (dioctadec-11-enoyl, n-C18:1) + ATP => ADP + H+ + 1,2-dioctadec-11-enoyl-sn-glycerol 3-phosphate in the cytoplasm. diacylglycerol kinase (n-C18:1) (EC 2.7.1.107), encoded by C122C_RS02500. MetaNetX MNXR94184.
- CTP + H+ + 1,2-dioctadec-11-enoyl-sn-glycerol 3-phosphate => CDP-1,2-dioctadec-11-enoylglycerol + Diphosphate in the cytoplasm. CDP-diacylglycerol synthetase (n-C18:1) (EC 2.7.7.41), encoded by C122C_RS00075. MetaNetX MNXR68654.
- CDP-1,2-dioctadec-11-enoylglycerol + Glycerol 3-phosphate => CMP + H+ + Phosphatidylglycerophosphate (dioctadec-11-enoyl, n-C18:1) in the cytoplasm. Phosphatidylglycerol synthase (n-C18:1) (EC 2.7.8.5), encoded by C122C_RS03810. MetaNetX MNXR69699.
- sn-Glycero-3-phosphocholine + H2O => Choline + Glycerol 3-phosphate + H+ in the cytoplasm. Glycerophosphodiester Phosphodiesterase (Glycerophosphocholine) (EC 3.1.4.2, 3.1.4.46), encoded by C122C_RS08965 or C122C_RS05605 or C122C_RS01800 or C122C_RS06395 or C122C_RS01010. Rhea 16064; KEGG R01030; MetaNetX MNXR100410.
- Dodecanoyl-ACP (n-C12:0ACP) + Glycerol 3-phosphate => 1-acyl-sn-glycerol 3-phosphate(2-) + acyl carrier protein in the cytoplasm. glycerol-3-phosphate acyltransferase (C12:0) (EC 2.3.1.15), encoded by C122C_RS00925 and C122C_RS03055. MetaNetX MNXR55513.
- 1-acyl-sn-glycerol 3-phosphate(2-) + Dodecanoyl-ACP (n-C12:0ACP) => acyl carrier protein + 1,2-didodecanoyl-sn-glycerol 3-phosphate in the cytoplasm. 1-tetradecanoyl-sn-glycerol 3-phosphate O-acyltransferase (n-C12:0) (EC 2.3.1.51), encoded by C122C_RS01685. MetaNetX MNXR68311.
- Glycerol 3-phosphate + Myristoyl-ACP (n-C14:0ACP) => 1-tetradecanoyl-sn-glycerol 3-phosphate + acyl carrier protein in the cytoplasm. glycerol-3-phosphate acyltransferase (C14:0) (EC 2.3.1.15), encoded by C122C_RS03055 and C122C_RS00925. MetaNetX MNXR69065.
- 1-tetradecanoyl-sn-glycerol 3-phosphate + Myristoyl-ACP (n-C14:0ACP) => acyl carrier protein + 1,2-ditetradecanoyl-sn-glycerol 3-phosphate in the cytoplasm. 1-tetradecanoyl-sn-glycerol 3-phosphate O-acyltransferase (n-C14:0) (EC 2.3.1.51), encoded by C122C_RS01685. MetaNetX MNXR81582.
- Glycerol 3-phosphate + cis-tetradec-7-enoyl-[acyl-carrier protein] (n-C14:1) => 1-tetradec-7-enoyl-sn-glycerol 3-phosphate + acyl carrier protein in the cytoplasm. glycerol-3-phosphate acyltransferase (C14:1) (EC 2.3.1.15), encoded by C122C_RS00925 and C122C_RS03055. MetaNetX MNXR69066.
- 1-tetradec-7-enoyl-sn-glycerol 3-phosphate + cis-tetradec-7-enoyl-[acyl-carrier protein] (n-C14:1) => acyl carrier protein + 1,2-ditetradec-7-enoyl-sn-glycerol 3-phosphate in the cytoplasm. 1-tetradec-7-enoyl-sn-glycerol 3-phosphate O-acyltransferase (n-C14:1) (EC 2.3.1.51), encoded by C122C_RS01685. MetaNetX MNXR68313.
- Glycerol 3-phosphate + Palmitoyl-ACP (n-C16:0ACP) => 1-hexadecanoyl-sn-glycerol 3-phosphate + acyl carrier protein in the cytoplasm. glycerol-3-phosphate acyltransferase (C16:0) (EC 2.3.1.15), encoded by C122C_RS00925 and C122C_RS03055. MetaNetX MNXR69067.
- 1-hexadecanoyl-sn-glycerol 3-phosphate + Palmitoyl-ACP (n-C16:0ACP) => acyl carrier protein + 1,2-dihexadecanoyl-sn-glycerol 3-phosphate in the cytoplasm. 1-hexadecanoyl-sn-glycerol 3-phosphate O-acyltransferase (n-C16:0) (EC 2.3.1.51), encoded by C122C_RS01685. MetaNetX MNXR81583.
- Glycerol 3-phosphate + cis-hexadec-9-enoyl-[acyl-carrier protein] (n-C16:1) => 1-hexadec-9-enoyl-sn-glycerol 3-phosphate + acyl carrier protein in the cytoplasm. glycerol-3-phosphate acyltransferase (C16:1) (EC 2.3.1.15), encoded by C122C_RS03055 and C122C_RS00925. MetaNetX MNXR82925.
- 1-hexadec-9-enoyl-sn-glycerol 3-phosphate + cis-hexadec-9-enoyl-[acyl-carrier protein] (n-C16:1) => acyl carrier protein + 1,2-dihexadec-9-enoyl-sn-glycerol 3-phosphate in the cytoplasm. 1-hexadec-7-enoyl-sn-glycerol 3-phosphate O-acyltransferase (n-C16:1) (EC 2.3.1.51), encoded by C122C_RS01685. MetaNetX MNXR81585.
- Glycerol 3-phosphate + Octadecanoyl-ACP (n-C18:0ACP) => 1-octadecanoyl-sn-glycerol 3-phosphate + acyl carrier protein in the cytoplasm. glycerol-3-phosphate acyltransferase (C18:0) (EC 2.3.1.15), encoded by C122C_RS03055 and C122C_RS00925. MetaNetX MNXR82926.
- 1-octadecanoyl-sn-glycerol 3-phosphate + Octadecanoyl-ACP (n-C18:0ACP) => acyl carrier protein + 1,2-dioctadecanoyl-sn-glycerol 3-phosphate in the cytoplasm. 1-octadecanoyl-sn-glycerol 3-phosphate O-acyltransferase (n-C18:0) (EC 2.3.1.51), encoded by C122C_RS01685. MetaNetX MNXR81586.
- Glycerol 3-phosphate + cis-octadec-11-enoyl-[acyl-carrier protein] (n-C18:1) => 1-octadec-11-enoyl-sn-glycerol 3-phosphate + acyl carrier protein in the cytoplasm. glycerol-3-phosphate acyltransferase (C18:1) (EC 2.3.1.15), encoded by C122C_RS03055 and C122C_RS00925. MetaNetX MNXR82928.
- 1-octadec-11-enoyl-sn-glycerol 3-phosphate + cis-octadec-11-enoyl-[acyl-carrier protein] (n-C18:1) => acyl carrier protein + 1,2-dioctadec-11-enoyl-sn-glycerol 3-phosphate in the cytoplasm. 1-octadec-7-enoyl-sn-glycerol 3-phosphate O-acyltransferase (n-C18:1) (EC 2.3.1.51), encoded by C122C_RS01685. MetaNetX MNXR81588.
- CTP + Glycerol 3-phosphate + H+ => CDPglycerol + Diphosphate in the cytoplasm. glycerol-3-phosphate cytidylyltransferase (EC 2.7.7.39), encoded by C122C_RS03195. MetaNetX MNXR99874.
- Glycerol 3-phosphate + NAD+ <=> Dihydroxyacetone phosphate + H+ + NADH in the cytoplasm. Glycerol-3-Phosphate Dehydrogenase (NAD) (EC 1.1.1.94), encoded by C122C_RS03745. MetaNetX MNXR2438.
- Glycerol 3-phosphate + NADP+ => Dihydroxyacetone phosphate + H+ + NADPH in the cytoplasm. glycerol-3-phosphate dehydrogenase (NADP) (EC 1.1.1.94), encoded by C122C_RS03745. Rhea 11099; KEGG R00844; MetaNetX MNXR99877.
- sn-Glycero-3-phosphoethanolamine + H2O => Ethanolamine + Glycerol 3-phosphate + H+ in the cytoplasm. Glycerophosphodiester phosphodiesterase (Glycerophosphoethanolamine) (EC 3.1.4.46), encoded by C122C_RS06395 or C122C_RS01010 or C122C_RS01800 or C122C_RS05605 or C122C_RS08965. MetaNetX MNXR2803.
- Glycerophosphoglycerol + H2O => Glycerol 3-phosphate + Glycerol + H+ in the cytoplasm. Glycerophosphodiester phosphodiesterase (Glycerophosphoglycerol) (EC 3.1.4.46), encoded by C122C_RS01800 or C122C_RS06395 or C122C_RS01010 or C122C_RS08965 or C122C_RS05605. MetaNetX MNXR69183.
- 1,2-Dianteisoheptadecanoyl-sn-glycerol + ATP => ADP + H+ + 1,2-dianteisoheptadecanoyl-sn-glycerol 3-phosphate (14-methyl-hexadecanoyl, anteiso-C17) in the cytoplasm. anteisoheptadecanoyl-Diacylglycerol kinase (EC 2.7.1.107), encoded by C122C_RS02500. MetaNetX MNXR28711.
- 1,2-Dianteisopentadecanoyl-sn-glycerol + ATP => ADP + H+ + 1,2-dianteisopentadecanoyl-sn-glycerol 3-phosphate (12-methyl-tetradecanoyl, anteiso-C15) in the cytoplasm. anteisopentadecanoyl-Diacylglycerol kinase (EC 2.7.1.107), encoded by C122C_RS02500. MetaNetX MNXR28714.
- 1,2-Diisoheptadecanoyl-sn-glycerol + ATP => ADP + H+ + 1,2-diisoheptadecanoyl-sn-glycerol 3-phosphate (15-methyl-hexadecanoyl, iso-C17) in the cytoplasm. isoheptadecanoyl-Diacylglycerol kinase (EC 2.7.1.107), encoded by C122C_RS02500. MetaNetX MNXR28710.
- 1,2-Diisohexadecanoyl-sn-glycerol + ATP => ADP + H+ + 1,2-diisohexadecanoyl-sn-glycerol 3-phosphate (14-methyl-pentadecanoyl, iso-C16) in the cytoplasm. isohexadecanoyl-Diacylglycerol kinase (EC 2.7.1.107), encoded by C122C_RS02500. MetaNetX MNXR28715.
- 1,2-Diisopentadecanoyl-sn-glycerol + ATP => ADP + H+ + 1,2-diisopentadecanoyl-sn-glycerol 3-phosphate (13-methyl-tetradecanoyl, iso-C15) in the cytoplasm. isopentadecanoyl-Diacylglycerol kinase (EC 2.7.1.107), encoded by C122C_RS02500. MetaNetX MNXR28713.
- 1,2-Diisotetradecanoyl-sn-glycerol + ATP => ADP + H+ + 1,2-diisotetradecanoyl-sn-glycerol 3-phosphate (12-methyl-tridecanoyl, iso-C14) in the cytoplasm. isotetradecanoyl-Diacylglycerol kinase (EC 2.7.1.107), encoded by C122C_RS02500. MetaNetX MNXR28712.